KBase model GCF_000007025.1: Thiamine metabolism
Organism: Rickettsia conorii str. Malish 7
4 reactions.
The model file names no subsystems; reactions are grouped by the subsystem or pathway that their identifiers have in BiGG, VMH, KEGG or MetaCyc, so a group may be only a fragment of its pathway.

reaction | equation | compartment | EC | gene rule | PMID
ATP:4-amino-2-methyl-5-phosphomethylpyrimidine phosphotransferase | ATP + H+ + 4-Amino-5-phosphomethyl-2-methylpyrimidine → ADP + 4-Amino-2-methyl-5-diphosphomethylpyrimidine | cytosol | 2.7.4.7 | - | -
2-methyl-4-amino-5-hydroxymethylpyrimidine-diphosphate:4-methyl-5-(2-phosphoethyl)-thiazole 2-methyl-4-aminopyridine-5-methenyltransferase | 4-Methyl-5--2-phosphoethyl-thiazole + 4-Amino-2-methyl-5-diphosphomethylpyrimidine → PPi + Thiamine phosphate | cytosol | 2.5.1.3 | - | -
ATP:thiamin-phosphate phosphotransferase | ATP + H+ + Thiamine phosphate → ADP + TPP | cytosol | 2.7.4.16 | - | -
1-Deoxy-D-xylulose-5-phosphate pyruvate-lyase (carboxylating) | Pyruvate + H+ + Glyceraldehyde3-phosphate → CO2 + 1-deoxy-D-xylulose5-phosphate | cytosol | 2.2.1.7 | - | -